Arg/N-end rule pathway (eukaryotic) in an organism or community that the file does not name
Subsystem of metaCycRxns (SysBioChalmers/RAVEN), a genome-scale metabolic model of an organism or community that the file does not name. It holds 14 reactions.

1. RXN-17874, EC 3.4.11.18
   L-methionyl-L-cysteinyl-Protein + H2O -> L-Methionine + (2R)-2-ammonio-3-sulfanylpropanoyl

2. RXN-17881
   H2O2 + (2R)-2-ammonio-3-sulfanylpropanoyl -> N-terminal-L-alanine-sulfenate + H2O

3. RXN-17882
   H2O2 + N-terminal-L-alanine-sulfenate -> N-terminal-L-cysteine-sulfinate + H2O
   Evidence: PMID 15688001

4. RXN-17890, EC 2.3.2.8
   Charged-ARG-tRNAs + N-terminal-L-cysteine-sulfinate -> ARG-tRNAs + L-arginyl-3-sulfino-L-alaninyl-Peptides + H+

5. RXN-17883
   H2O2 + N-terminal-L-cysteine-sulfinate -> N-terminal-L-cysteine-sulfonate + H+ + H2O
   Evidence: PMID 15688001, 16222293

6. RXN-17891, EC 2.3.2.8
   Charged-ARG-tRNAs + N-terminal-L-cysteine-sulfonate -> ARG-tRNAs + L-arginyl-3-sulfo-L-alaninyl-Peptides + H+

7. RXN-17851, EC 2.3.1.254
   Acetyl-CoA + L-methionyl-L-glutaminyl-Protein -> CoA + Ac-Met-Gln residue + H+

8. RXN-17893, EC 3.4.19.1
   Ac-Met-Gln residue + H2O -> N-Acetylmethionine + (2S)-5-amino-2-ammonio-5-oxopentanoyl

9. RXN-17879, EC 3.5.1.122
   (2S)-5-amino-2-ammonio-5-oxopentanoyl + H2O -> NH3 + (2S)-2-ammonio-4-carboxylatobutanoyl

10. RXN-17888, EC 2.3.2.8
   Charged-ARG-tRNAs + (2S)-2-ammonio-4-carboxylatobutanoyl -> ARG-tRNAs + L-arginyl-L-Glutamyl-Peptides + H+

11. RXN-17850, EC 2.3.1.254
   Acetyl-CoA + L-methionyl-L-asparaginyl-Protein -> CoA + N-Ac-L-methionyl-L-asparaginyl-Protein + H+

12. RXN-17892, EC 3.4.19.1
   N-Ac-L-methionyl-L-asparaginyl-Protein + H2O -> N-Acetylmethionine + (2S)-2,4-diamino-4-oxobutanoyl

13. RXN-17849, EC 3.5.1.121
   (2S)-2,4-diamino-4-oxobutanoyl + H2O -> NH3 + (2S)-2-ammonio-3-carboxylatopropanoyl

14. RXN-17889, EC 2.3.2.8
   Charged-ARG-tRNAs + (2S)-2-ammonio-3-carboxylatopropanoyl -> ARG-tRNAs + L-arginyl-L-aspartyl-Peptides + H+